AGORA2 Staphylococcus aureus subsp aureus PB32: genome-scale metabolic model of Staphylococcus aureus subsp aureus PB32 (version 2.01)
AGORA2 reconstructs the metabolism of human-associated microbes: drafts from KBase/ModelSEED refined with the DEMETER pipeline (Heinken et al. 2023, PMID 36658342).

The model has 1406 reactions, 1166 metabolites and 828 genes. Metabolites by compartment: cytosol 999, extracellular space 167.

Subsystems (reactions, genes):
- Transport, extracellular: 191, 151
- Exchange/demand reaction: 184, 110
- Glycerophospholipid metabolism: 161, 22
- Fatty acid synthesis: 124, 11
- Cell wall biosynthesis: 73, 30
- Nucleotide interconversion: 68, 31
- Valine, leucine, and isoleucine metabolism: 33, 26
- Glycolysis/gluconeogenesis: 32, 31
- Arginine and proline metabolism: 25, 26
- Ubiquinone and other terpenoid-quinone biosynthesis: 24, 10
- Folate metabolism: 24, 18
- Pyrimidine synthesis: 23, 14
- Citric acid cycle: 21, 20
- Pyruvate metabolism: 21, 25
- Glycine, serine, alanine, and threonine metabolism: 21, 22
- Pentose phosphate pathway: 21, 19
- Methionine and cysteine metabolism: 19, 21
- Peptide metabolism: 18, 3
- Histidine metabolism: 17, 16
- Reactions with no subsystem: 15, 21
- Vitamin B2 metabolism: 14, 13
- Aminosugar metabolism: 13, 16
- Purine catabolism: 11, 10
- Vitamin B12 metabolism: 11, 3
- CoA synthesis: 11, 10
- Purine synthesis: 11, 12
- Phenylalanine metabolism: 11, 11
- Pyrimidine catabolism: 11, 5
- Heme synthesis: 10, 10
- NAD metabolism: 10, 8
- Galactose metabolism: 9, 8
- Tryptophan metabolism: 9, 14
- Fatty acid oxidation: 9, 8
- Thiamine metabolism: 9, 9
- Lysine metabolism: 8, 10
- Alanine and aspartate metabolism: 8, 8
- Drug metabolism: 7, 4
- Glutamate metabolism: 7, 8
- Terpenoid backbone biosynthesis: 7, 5
- Glyoxylate and dicarboxylate metabolism: 7, 9
- Glutathione metabolism: 6, 4
- Urea cycle: 6, 7
- Cholesterol metabolism: 6, 5
- Fructose and mannose metabolism: 6, 6
- Propanoate metabolism: 5, 7
- Butanoate metabolism: 5, 5
- Biotin metabolism: 5, 6
- Squalene and cholesterol synthesis: 5, 5
- Starch and sucrose metabolism: 5, 3
- Unassigned: 5, 4
- Beta-alanine metabolism: 4, 3
- Nucleotide salvage pathway: 4, 4
- Tetrahydrobiopterin metabolism: 3, 2
- Naphthalene degradation: 3, 1
- Tyrosine metabolism: 3, 4
- ROS detoxification: 3, 8
- Polycyclic aromatic hydrocarbon degradation: 2, 1
- Vitamin B6 metabolism: 2, 3
- Aminobenzoate degradation: 2, 2
- Methane metabolism: 2, 2
- Pentose and glucuronate interconversions: 2, 3
- Oxidative phosphorylation: 2, 5
- tRNA Charging: 2, 2
- Nitrogen metabolism: 2, 1
- Sulfur metabolism: 2, 4
- Benzoate degradation: 1, 1
- Miscellaneous: 1, 0
- Selenoamino acid metabolism: 1, 1
- Biosynthesis of siderophore group nonribosomal peptides: 1, 1
- Lipoate metabolism: 1, 2
- Others: 1, 1